1697781.0 (lanl/friendlyNets): Vitamin B6 metabolism
Organism: Clostridia bacterium UC5.1-2E3
3 reactions and 4 genes.
The model file names no subsystems; reactions are grouped by the subsystem or pathway that their identifiers have in BiGG, VMH, KEGG or MetaCyc, so a group may be only a fragment of its pathway.

reaction | equation | compartment | EC | gene rule | PMID
NAD-dependent threonine 4-phosphate dehydrogenase | 4-(Phosphonooxy)-threonine + NAD <=> 2-Amino-3-oxo-4-phosphonooxybutyrate + NADH + H+ | cytosol | 1.1.1.262 | MCX7924013.1 | -
O-Phospho-4-hydroxy-L-threonine phospho-lyase (adding water) | H2O + 4-(Phosphonooxy)-threonine => 4-Hydroxy-L-threonine + Phosphate | cytosol | 4.2.3.1 | MCX7920406.1 | -
Pyridoxal 5-phosphate synthase | L-Glutamine + Glyceraldehyde3-phosphate + D-Ribulose5-phosphate => Pyridoxal phosphate + 3 H2O + Phosphate + L-Glutamate + H+ | cytosol | - | MCX7923593.1 or MCX7923592.1 | -